Pathway: Metabolic pathways - Mycolicibacterium madagascariense (part 7 of 10)
KEGG pathway mmag01100
Organism: Mycolicibacterium madagascariense (Prokaryotes > Bacteria > Actinomycetota > Mycolicibacterium)
Projected from a reference pathway through KEGG orthologs, so not all of it need apply to this organism.

Further reactions
- 2-Hydroxy-2,4-pentadienoate <=> 2-Hydroxy-6-oxonona-2,4-diene-1,9-dioate. 2-Hydroxy-2,4-pentadienoate + Succinate <=> 2-Hydroxy-6-oxonona-2,4-diene-1,9-dioate + H2O (R02603, EC 3.7.1.14). Catalysed by 2-hydroxy-6-oxonona-2,4-dienedioate hydrolase: MMAD_05810, MMAD_39150, MMAD_39670.
- 2-Methylpropanoyl-CoA <=> 2-Methylprop-2-enoyl-CoA. 2-Methylpropanoyl-CoA + Acceptor <=> 2-Methylprop-2-enoyl-CoA + Reduced acceptor (R02661, EC 1.3.8.5, 1.3.8.7). Catalysed by acyl-CoA dehydrogenase: MMAD_05170, MMAD_14060, MMAD_15880, MMAD_17350, MMAD_27760, acd_2, MMAD_39310, MMAD_39400, MMAD_44920, MMAD_52530, MMAD_53410; short-chain 2-methylacyl-CoA dehydrogenase: MMAD_38410.
- 2-Methylprop-2-enoyl-CoA <=> (S)-3-Hydroxyisobutyryl-CoA. 2-Methylprop-2-enoyl-CoA + H2O <=> (S)-3-Hydroxyisobutyryl-CoA (R04224, EC 4.2.1.17). Catalysed by enoyl-CoA hydratase: echA17, MMAD_26230, MMAD_38380, MMAD_43120; 3-hydroxyacyl-CoA dehydrogenase / enoyl-CoA hydratase / 3-hydroxybutyryl-CoA epimerase: fadB.
- (S)-3-Hydroxyisobutyrate <=> (S)-Methylmalonate semialdehyde. (S)-3-Hydroxyisobutyrate + NAD+ <=> (S)-Methylmalonate semialdehyde + NADH + H+ (R05066, EC 1.1.1.31). Catalysed by 3-hydroxyisobutyrate dehydrogenase: mmsB_1 (MMAD_11670), mmsB_2 (MMAD_35860).
- (S)-Methylmalonate semialdehyde <=> Propanoyl-CoA. (S)-Methylmalonate semialdehyde + CoA + NAD+ <=> Propanoyl-CoA + CO2 + NADH + H+ (R00935, EC 1.2.1.27). Catalysed by malonate-semialdehyde dehydrogenase (acetylating) / methylmalonate-semialdehyde dehydrogenase: mmsA_1, mmsA_2.
- (S)-Methylmalonate semialdehyde <=> Methylmalonate. (S)-Methylmalonate semialdehyde + NAD+ + H2O <=> Methylmalonate + NADH + H+ (R03869, EC 1.2.1.3). Catalysed by aldehyde dehydrogenase (NAD+): MMAD_05220, MMAD_16080, MMAD_16220, MMAD_39040, MMAD_47280, MMAD_53600, MMAD_55800.
- (S)-Methylmalonate semialdehyde <=> L-3-Aminoisobutanoate. L-3-Aminoisobutanoate + 2-Oxoglutarate <=> (S)-Methylmalonate semialdehyde + L-Glutamate (R04188, EC 2.6.1.22). Catalysed by 4-aminobutyrate aminotransferase / (S)-3-amino-2-methylpropionate transaminase / 5-aminovalerate transaminase: gabT.
- 2-Phenylacetamide <=> Phenylacetic acid. 2-Phenylacetamide + H2O <=> Phenylacetic acid + Ammonia (R02540, EC 3.5.1.4). Catalysed by amidase: MMAD_00420, amiC (MMAD_21950), MMAD_29360, amiA2 (MMAD_36400), amiB2 (MMAD_41100).
- Phenylacetic acid <=> Phenylacetaldehyde. Phenylacetaldehyde + NAD+ + H2O <=> Phenylacetic acid + NADH + H+ (R02536, EC 1.2.1.39). Catalysed by phenylacetaldehyde dehydrogenase: MMAD_05950, MMAD_17770, MMAD_24320.
- L-Phenylalanine <=> 2-Phenylacetamide. L-Phenylalanine + Oxygen <=> 2-Phenylacetamide + CO2 (R00698, EC 1.11.1.21). Catalysed by catalase-peroxidase: katG2 (MMAD_29230).
- 4-Hydroxyphenylacetaldehyde <=> 4-Hydroxyphenylacetate. 4-Hydroxyphenylacetaldehyde + NAD+ + H2O <=> 4-Hydroxyphenylacetate + NADH + H+ (R02695, EC 1.2.1.39). Catalysed by phenylacetaldehyde dehydrogenase: MMAD_05950, MMAD_17770, MMAD_24320.
- 4-Hydroxyphenylacetate <=> 3,4-Dihydroxyphenylacetate. 4-Hydroxyphenylacetate + Oxygen + NADH + H+ <=> 3,4-Dihydroxyphenylacetate + NAD+ + H2O (R02698, EC 1.14.14.9). Catalysed by anthranilate 3-monooxygenase (FAD) / 4-hydroxyphenylacetate 3-monooxygenase: MMAD_31860.
- 4-Coumaryl alcohol <=> p-Hydroxyphenyl lignin (R04007, EC 1.11.1.21). Catalysed by catalase-peroxidase: katG2.
- Coniferyl alcohol <=> Guaiacyl lignin (R02596, EC 1.11.1.21). Catalysed by catalase-peroxidase: katG2.
- Sinapyl alcohol <=> Syringyl lignin (R03919, EC 1.11.1.21). Catalysed by catalase-peroxidase: katG2.
- Itaconate <=> Itaconyl-CoA. ATP + Itaconate + CoA <=> ADP + Orthophosphate + Itaconyl-CoA (R02404, EC 6.2.1.5). Catalysed by succinyl-CoA synthetase alpha subunit: sucD; succinyl-CoA synthetase beta subunit: sucC.
- Itaconate <=> Itaconyl-CoA. Succinyl-CoA + Itaconate <=> Succinate + Itaconyl-CoA (R02407, EC 2.8.3.-). Catalysed by itaconate CoA-transferase: MMAD_39380, MMAD_55320.
- 2-Deoxy-5-keto-D-gluconic acid 6-phosphate <=> 2-Deoxy-5-keto-D-gluconic acid. 2-Deoxy-5-keto-D-gluconic acid + ATP <=> 2-Deoxy-5-keto-D-gluconic acid 6-phosphate + ADP (R05661, EC 2.7.1.92). Catalysed by 5-dehydro-2-deoxygluconokinase: MMAD_37490.
- D-Fructose 6-phosphate <=> D-Fructose 1,6-bisphosphate. Diphosphate + D-Fructose 6-phosphate <=> Orthophosphate + D-Fructose 1,6-bisphosphate (R00764, EC 2.7.1.90). Catalysed by ATP-dependent phosphofructokinase / diphosphate-dependent phosphofructokinase: pfkA.
- GTP <=> GMP. GTP + H2O <=> GMP + Diphosphate (R00426, EC 3.6.1.9). Catalysed by nucleoside triphosphate diphosphatase: mazG.
- GTP <=> Guanosine 3'-diphosphate 5'-triphosphate. ATP + GTP <=> AMP + Guanosine 3'-diphosphate 5'-triphosphate (R00429, EC 2.7.6.5). Catalysed by GTP diphosphokinase / guanosine-3',5'-bis(diphosphate) 3'-diphosphatase: relA (MMAD_24970).
- Guanosine 3'-diphosphate 5'-triphosphate <=> Guanosine 3',5'-bis(diphosphate). Guanosine 3'-diphosphate 5'-triphosphate + H2O <=> Guanosine 3',5'-bis(diphosphate) + Orthophosphate (R03409, EC 3.6.1.11, 3.6.1.40). Catalysed by exopolyphosphatase / guanosine-5'-triphosphate,3'-diphosphate pyrophosphatase: MMAD_08560, MMAD_43530.
- Guanosine 3',5'-bis(diphosphate) <=> GDP. Guanosine 3',5'-bis(diphosphate) + H2O <=> GDP + Diphosphate (R00336, EC 3.1.7.2). Catalysed by GTP diphosphokinase / guanosine-3',5'-bis(diphosphate) 3'-diphosphatase: relA.
- GDP <=> GTP. GTP + Pyruvate <=> GDP + Phosphoenolpyruvate (R00430, EC 2.7.1.40). Catalysed by pyruvate kinase: pyk.
- GTP <=> 3',5'-Cyclic GMP. GTP <=> 3',5'-Cyclic GMP + Diphosphate (R00434, EC 4.6.1.1). Catalysed by adenylate cyclase: MMAD_19420, MMAD_41090, MMAD_42580, MMAD_49390.
- Guanosine <=> Guanine. Guanosine + H2O <=> Guanine + D-Ribose (R01677, EC 3.2.2.1). Catalysed by purine nucleosidase: MMAD_12780.
- Guanine <=> GMP. GMP + Diphosphate <=> Guanine + 5-Phospho-alpha-D-ribose 1-diphosphate (R01229, EC 2.4.2.8). Catalysed by hypoxanthine phosphoribosyltransferase: hpt (MMAD_49200).
- Xanthosine <=> Xanthine. Xanthosine + H2O <=> Xanthine + D-Ribose (R02143, EC 3.2.2.1). Catalysed by purine nucleosidase: MMAD_12780.
- Xanthine <=> Xanthosine 5'-phosphate. Xanthosine 5'-phosphate + Diphosphate <=> Xanthine + 5-Phospho-alpha-D-ribose 1-diphosphate (R02142, EC 2.4.2.8). Catalysed by hypoxanthine phosphoribosyltransferase: hpt.
- Xanthosine 5'-phosphate <=> Xanthosine. Xanthosine 5'-phosphate + H2O <=> Xanthosine + Orthophosphate (R02719, EC 3.1.3.5). Catalysed by 5'-nucleotidase: MMAD_21780.
- Xanthosine <=> Xanthine. Xanthosine + Orthophosphate <=> Xanthine + alpha-D-Ribose 1-phosphate (R02297, EC 2.4.2.1). Catalysed by purine-nucleoside phosphorylase: MMAD_13700.
- dGTP <=> dGMP. dGTP + H2O <=> dGMP + Diphosphate (R01855, EC 3.6.1.-). Catalysed by XTP/dITP diphosphohydrolase: rdgB (MMAD_40110); XTP/dITP diphosphohydrolase: rdgB (MMAD_40110), mazG.
- dGTP <=> Deoxyguanosine. dGTP + H2O <=> Deoxyguanosine + Triphosphate (R01856, EC 3.1.5.1). Catalysed by dGTPase: dgt (MMAD_36340).
- Deoxyguanosine <=> dGMP. dGMP + H2O <=> Deoxyguanosine + Orthophosphate (R01968, EC 3.1.3.5). Catalysed by 5'-nucleotidase: MMAD_21780.
- Deoxyguanosine <=> Guanine. Deoxyguanosine + Orthophosphate <=> Guanine + 2-Deoxy-D-ribose 1-phosphate (R01969, EC 2.4.2.1). Catalysed by purine-nucleoside phosphorylase: MMAD_13700.
- Dihydrofolate <=> Folate. Dihydrofolate + NAD+ <=> Folate + NADH + H+ (R02235, EC 1.5.1.3). Catalysed by dihydrofolate reductase: folA.
- Folate <=> Tetrahydrofolate. Tetrahydrofolate + 2 NAD+ <=> Folate + 2 NADH + 2 H+ (R00937, EC 1.5.1.3). Catalysed by dihydrofolate reductase: folA.
- Folinic acid <=> 5,10-Methenyltetrahydrofolate. ATP + Folinic acid + H+ <=> ADP + Orthophosphate + 5,10-Methenyltetrahydrofolate (R02301, EC 6.3.3.2). Catalysed by 5-formyltetrahydrofolate cyclo-ligase: MMAD_44770.
- Tetrahydrofolate <=> 10-Formyltetrahydrofolate. L-Methionyl-tRNA + 10-Formyltetrahydrofolate <=> Tetrahydrofolate + N-Formylmethionyl-tRNA (R03940, EC 2.1.2.9). Catalysed by methionyl-tRNA formyltransferase: MMAD_04300, fmt (MMAD_25700).
- Tetrahydrofolate <=> 5,10-Methenyltetrahydrofolate. 5'-Phosphoribosylglycinamide + 5,10-Methenyltetrahydrofolate + H2O <=> 5'-Phosphoribosyl-N-formylglycinamide + Tetrahydrofolate (R04326, EC 2.1.2.2). Catalysed by phosphoribosylglycinamide formyltransferase 1: purN.
- Folate <=> Tetrahydrofolate. Tetrahydrofolate + 2 NADP+ <=> Folate + 2 NADPH + 2 H+ (R00940, EC 1.5.1.3). Catalysed by dihydrofolate reductase: folA.
- Dihydrofolate <=> Folate. Dihydrofolate + NADP+ <=> Folate + NADPH + H+ (R02236, EC 1.5.1.3). Catalysed by dihydrofolate reductase: folA.
- L-Methionine <=> Methanethiol. O-Acetyl-L-homoserine + Methanethiol <=> L-Methionine + Acetate (R00651, EC 2.5.1.49). Catalysed by O-acetylhomoserine (thiol)-lyase: MMAD_13130.
- Thiosulfate <=> Sulfite. Thiosulfate + Cyanide ion <=> Sulfite + Thiocyanate (R01931, EC 2.8.1.1). Catalysed by thiosulfate/3-mercaptopyruvate sulfurtransferase: sseA, MMAD_46910, sseB.
- Adenylyl sulfate <=> P1,P4-Bis(5'-adenosyl)tetraphosphate. Adenylyl sulfate + ATP <=> Sulfate + P1,P4-Bis(5'-adenosyl)tetraphosphate (R01618, EC 2.7.7.53). Catalysed by ATP adenylyltransferase: MMAD_24770.
- AMP <=> Adenosine. ATP + Adenosine <=> ADP + AMP (R00185, EC 2.7.1.20). Catalysed by adenosine kinase: MMAD_34660.
- Adenosine <=> Adenine. Adenosine + H2O <=> Adenine + D-Ribose (R01245, EC 3.2.2.1). Catalysed by purine nucleosidase: MMAD_12780.
- Adenosine <=> Adenine. Adenosine + Orthophosphate <=> Adenine + alpha-D-Ribose 1-phosphate (R01561, EC 2.4.2.1). Catalysed by purine-nucleoside phosphorylase: MMAD_13700; purine-nucleoside/S-methyl-5'-thioadenosine phosphorylase / adenosine deaminase: MMAD_34210.
- AMP <=> Adenine. AMP + Diphosphate <=> Adenine + 5-Phospho-alpha-D-ribose 1-diphosphate (R00190, EC 2.4.2.7). Catalysed by adenine phosphoribosyltransferase: apt (MMAD_24960).
- P1,P4-Bis(5'-adenosyl)tetraphosphate <=> ADP. ADP + ATP <=> Orthophosphate + P1,P4-Bis(5'-adenosyl)tetraphosphate (R00126, EC 2.7.7.53). Catalysed by ATP adenylyltransferase: MMAD_24770.
- ATP <=> AMP. ATP + H2O <=> AMP + Diphosphate (R00087, EC 3.6.1.9). Catalysed by nucleoside triphosphate diphosphatase: mazG.
- ATP <=> 3',5'-Cyclic AMP. ATP <=> 3',5'-Cyclic AMP + Diphosphate (R00089, EC 4.6.1.1). Catalysed by adenylate cyclase: MMAD_19420, MMAD_41090, MMAD_42580, MMAD_49390.
- dATP <=> dADP. dATP + Pyruvate <=> dADP + Phosphoenolpyruvate (R01138, EC 2.7.1.40). Catalysed by pyruvate kinase: pyk.
- dADP <=> dAMP. ATP + dAMP <=> ADP + dADP (R01547, EC 2.7.4.3). Catalysed by adenylate kinase: adk.
- dAMP <=> Deoxyadenosine. dAMP + H2O <=> Deoxyadenosine + Orthophosphate (R02088, EC 3.1.3.5). Catalysed by 5'-nucleotidase: MMAD_21780.
- Deoxyadenosine <=> Deoxyinosine. Deoxyadenosine + H2O <=> Deoxyinosine + Ammonia (R02556, EC 3.5.4.4). Catalysed by adenosine deaminase: add_1.
- Deoxyadenosine <=> Adenine. Deoxyadenosine + Orthophosphate <=> Adenine + 2-Deoxy-D-ribose 1-phosphate (R02557, EC 2.4.2.1). Catalysed by purine-nucleoside phosphorylase: MMAD_13700.
- Dimethyl sulfone <=> Methanesulfonic acid. Dimethyl sulfone + 2 Reduced FMN + 2 Oxygen <=> Methanesulfonic acid + Formaldehyde + 2 FMN + 2 H2O (R10203, EC 1.14.14.35). Catalysed by dimethylsulfone monooxygenase: MMAD_45080.
- Methanesulfonic acid <=> Sulfite. Methanesulfonic acid + NADH + H+ + Oxygen <=> Formaldehyde + NAD+ + Sulfite + H2O (R09513, EC 1.14.13.111). Catalysed by toluene monooxygenase system ferredoxin subunit: nirD.
- Methanesulfonic acid <=> Sulfite. Methanesulfonic acid + Reduced FMN + Oxygen <=> FMN + Sulfite + H2O + Formaldehyde (R10206, EC 1.14.14.34, 1.14.14.5). Catalysed by FMN reductase: MMAD_24430; alkanesulfonate monooxygenase: MMAD_29080, MMAD_32940.
- Cob(I)yrinate a,c diamide <=> Adenosyl cobyrinate a,c diamide. Cob(I)yrinate a,c diamide + ATP <=> Adenosyl cobyrinate a,c diamide + Triphosphate (R05220, EC 2.5.1.17). Catalysed by cob(I)alamin adenosyltransferase: MMAD_40430; cob(I)alamin adenosyltransferase: cobO.
- 1-(5'-Phosphoribosyl)-5-amino-4-imidazolecarboxamide <=> 5-Amino-4-imidazolecarboxyamide. 1-(5'-Phosphoribosyl)-5-amino-4-imidazolecarboxamide + Diphosphate <=> 5-Amino-4-imidazolecarboxyamide + 5-Phospho-alpha-D-ribose 1-diphosphate (R04378, EC 2.4.2.7). Catalysed by adenine phosphoribosyltransferase: apt.
- Inosine <=> Hypoxanthine. Inosine + H2O <=> Hypoxanthine + D-Ribose (R01770, EC 3.2.2.1). Catalysed by purine nucleosidase: MMAD_12780.
- Hypoxanthine <=> Adenine. Adenine + H2O <=> Hypoxanthine + Ammonia (R01244, EC 3.5.4.2). Catalysed by adenine deaminase: MMAD_37570, add_2 (MMAD_44670).
- Hypoxanthine <=> Deoxyinosine. Deoxyinosine + Orthophosphate <=> Hypoxanthine + 2-Deoxy-D-ribose 1-phosphate (R02748, EC 2.4.2.1). Catalysed by purine-nucleoside phosphorylase: MMAD_13700.
- IMP <=> Hypoxanthine. IMP + Diphosphate <=> Hypoxanthine + 5-Phospho-alpha-D-ribose 1-diphosphate (R01132, EC 2.4.2.8). Catalysed by hypoxanthine phosphoribosyltransferase: hpt.
- IMP <=> GMP. IMP + Ammonia + NADP+ <=> GMP + NADPH + H+ (R01134, EC 1.7.1.7). Catalysed by GMP reductase: MMAD_30470.
- Dimethylallyl diphosphate <=> tRNA containing 6-isopentenyladenosine. Dimethylallyl diphosphate + tRNA adenine <=> Diphosphate + tRNA containing 6-isopentenyladenosine (R01122, EC 2.5.1.75). Catalysed by tRNA dimethylallyltransferase: miaA (MMAD_23320).
- 3-Methyl-2-oxobutanoic acid <=> L-Valine. L-Valine + Pyruvate <=> 3-Methyl-2-oxobutanoic acid + L-Alanine (R01215, EC 2.6.1.66). Catalysed by alanine-synthesizing transaminase: MMAD_06800.
- 3-Methyl-2-oxobutanoic acid <=> [Dihydrolipoyllysine-residue (2-methylpropanoyl)transferase] S-(2-methylpropanoyl)dihydrolipoyllysine. 3-Methyl-2-oxobutanoic acid + Enzyme N6-(lipoyl)lysine <=> [Dihydrolipoyllysine-residue (2-methylpropanoyl)transferase] S-(2-methylpropanoyl)dihydrolipoyllysine + CO2 (R01701, EC 1.2.4.4). Catalysed by 2-oxoisovalerate dehydrogenase E1 component: MMAD_09150.
- 2-Oxobutanoate <=> 2-(alpha-Hydroxypropyl)thiamine diphosphate. 2-Oxobutanoate + Thiamin diphosphate <=> 2-(alpha-Hydroxypropyl)thiamine diphosphate + CO2 (R10996, EC 1.2.4.4). Catalysed by 2-oxoisovalerate dehydrogenase E1 component: MMAD_09150.
- 2-(alpha-Hydroxypropyl)thiamine diphosphate <=> Enzyme N6-(S-propyldihydrolipoyl)lysine. 2-(alpha-Hydroxypropyl)thiamine diphosphate + Enzyme N6-(lipoyl)lysine <=> Enzyme N6-(S-propyldihydrolipoyl)lysine + Thiamin diphosphate (R10997, EC 1.2.4.4). Catalysed by 2-oxoisovalerate dehydrogenase E1 component: MMAD_09150.
- (S)-3-Methyl-2-oxopentanoic acid <=> [Dihydrolipoyllysine-residue (2-methylpropanoyl)transferase] S-(2-methylbutanoyl)dihydrolipoyllysine. (S)-3-Methyl-2-oxopentanoic acid + Enzyme N6-(lipoyl)lysine <=> [Dihydrolipoyllysine-residue (2-methylpropanoyl)transferase] S-(2-methylbutanoyl)dihydrolipoyllysine + CO2 (R04225, EC 1.2.4.4). Catalysed by 2-oxoisovalerate dehydrogenase E1 component: MMAD_09150.
- D-Fructose <=> D-Fructose 6-phosphate. ATP + D-Fructose <=> ADP + D-Fructose 6-phosphate (R00760, EC 2.7.1.4). Catalysed by fructokinase: MMAD_45480.
- D-Fructose 1-phosphate <=> Glycerone phosphate. D-Fructose 1-phosphate <=> Glycerone phosphate + D-Glyceraldehyde (R02568, EC 4.1.2.13). Catalysed by fructose-bisphosphate aldolase, class I: MMAD_37400; fructose-bisphosphate aldolase, class II: fbaA, MMAD_10870.
- D-Fructose 1-phosphate <=> D-Fructose 1,6-bisphosphate. ATP + D-Fructose 1-phosphate <=> ADP + D-Fructose 1,6-bisphosphate (R13203, EC 2.7.1.56). Catalysed by 1-phosphofructokinase: MMAD_10900, MMAD_53520.
- D-Fructose <=> D-Fructose 1-phosphate. Protein N(pi)-phospho-L-histidine + D-Fructose <=> Protein histidine + D-Fructose 1-phosphate (R03232, EC 2.7.1.202). Catalysed by fructose PTS system EIIBC or EIIC component: MMAD_53510.
- alpha-D-Glucose <=> beta-D-Glucose (R01602, EC 5.1.3.3). Catalysed by aldose 1-epimerase: MMAD_07050.
- beta-D-Glucose <=> beta-D-Glucose 6-phosphate. ATP + beta-D-Glucose <=> ADP + beta-D-Glucose 6-phosphate (R01600, EC 2.7.1.2). Catalysed by glucokinase: MMAD_10700.
- beta-D-Glucose <=> beta-D-Glucose 6-phosphate. Polyphosphate + beta-D-Glucose <=> Polyphosphate + beta-D-Glucose 6-phosphate (R02187, EC 2.7.1.63). Catalysed by polyphosphate glucokinase: MMAD_23590.
- alpha-D-Glucose 6-phosphate <=> alpha-D-Glucose. Protein N(pi)-phospho-L-histidine + D-Glucose <=> Protein histidine + alpha-D-Glucose 6-phosphate (R02738, EC 2.7.1.199). Catalysed by sugar PTS system EIIA component: MMAD_17800.
- CTP <=> CMP. CTP + H2O <=> CMP + Diphosphate (R00515, EC 3.6.1.9, 3.6.1.-). Catalysed by nucleoside triphosphate diphosphatase: mazG; nucleoside triphosphate pyrophosphatase: MMAD_14440.
- CMP <=> Cytidine. CMP + H2O <=> Cytidine + Orthophosphate (R00511, EC 3.1.3.5). Catalysed by 5'-nucleotidase: MMAD_21780.
- Cytidine <=> Uridine. Cytidine + H2O <=> Uridine + Ammonia (R01878, EC 3.5.4.5). Catalysed by cytidine deaminase: cdd (MMAD_13390).
- Uracil <=> Cytosine. Cytosine + H2O <=> Uracil + Ammonia (R00974, EC 3.5.4.1). Catalysed by cytosine/creatinine deaminase: MMAD_37880.
- CDP <=> CMP. ATP + CMP <=> ADP + CDP (R00512, EC 2.7.4.25). Catalysed by CMP/dCMP kinase: cmk (MMAD_32410).
- dCTP <=> dUTP. dCTP + H2O <=> dUTP + Ammonia (R02325, EC 3.5.4.13). Catalysed by dCTP deaminase: dcd (MMAD_06740).
- dUDP <=> dUMP. ATP + dUMP <=> ADP + dUDP (R02098, EC 2.7.4.9). Catalysed by dTMP kinase: tmk.
- Cadaverine <=> 5-Aminopentanal. Cadaverine + H2O + Oxygen <=> 5-Aminopentanal + Ammonia + Hydrogen peroxide (R06740, EC 1.4.3.21). Catalysed by primary-amine oxidase: MMAD_22010, MMAD_27510.
- L-Serine <=> Dehydroalanine. L-Serine <=> Dehydroalanine + H2O (R00590, EC 4.3.1.17). Catalysed by L-serine dehydratase: sdaA.
- L-Serine <=> L-Cysteine. L-Serine + Hydrogen sulfide <=> L-Cysteine + H2O (R00891, EC 4.2.1.22). Catalysed by cystathionine beta-synthase: MMAD_43050.
- L-Serine <=> 5,10-Methylenetetrahydromethanopterin. L-Serine + 5,6,7,8-Tetrahydromethanopterin <=> 5,10-Methylenetetrahydromethanopterin + Glycine + H2O (R09099, EC 2.1.2.1). Catalysed by glycine hydroxymethyltransferase: glyA.
- Chitobiose <=> N-Acetyl-D-glucosamine. Chitobiose + H2O <=> 2 N-Acetyl-D-glucosamine (R00022, EC 3.2.1.52). Catalysed by beta-N-acetylhexosaminidase: MMAD_05370.
- Uroporphyrinogen I <=> Coproporphyrinogen I. Uroporphyrinogen I <=> Coproporphyrinogen I + 4 CO2 (R04972, EC 4.1.1.37). Catalysed by uroporphyrinogen decarboxylase: hemE.
- Protoporphyrin <=> Magnesium protoporphyrin. ATP + Protoporphyrin + Magnesium cation + H2O <=> ADP + Orthophosphate + Magnesium protoporphyrin + 2 H+ (R03877, EC 6.6.1.1). Catalysed by magnesium chelatase subunit D: chlD (MMAD_09620); magnesium chelatase subunit I: MMAD_45010.
- Heme <=> Heme O. Heme + H2O + trans,trans-Farnesyl diphosphate <=> Heme O + Diphosphate (R07411, EC 2.5.1.141). Catalysed by heme o synthase: ctaB (MMAD_26040).
- Heme O <=> Heme A. Heme O + H2O + 2 Acceptor <=> Heme A + 2 Reduced acceptor (R07412, EC 1.17.99.9). Catalysed by heme a synthase: MMAD_26080.
- Hydroxyproline <=> L-1-Pyrroline-3-hydroxy-5-carboxylate. Hydroxyproline + NAD+ <=> L-1-Pyrroline-3-hydroxy-5-carboxylate + NADH + H+ (R03291, EC 1.5.1.2). Catalysed by pyrroline-5-carboxylate reductase: proC.
- Hydroxyproline <=> L-1-Pyrroline-3-hydroxy-5-carboxylate. Hydroxyproline + NADP+ <=> L-1-Pyrroline-3-hydroxy-5-carboxylate + NADPH + H+ (R03293, EC 1.5.1.2). Catalysed by pyrroline-5-carboxylate reductase: proC.
- alpha-D-Ribose 1-phosphate <=> D-Ribose 5-phosphate (R01057, EC 5.4.2.2). Catalysed by phosphoglucomutase: pgm.
- UMP <=> UTP. UTP + H2O <=> UMP + Diphosphate (R00662, EC 3.6.1.9, 3.6.1.-). Catalysed by nucleoside triphosphate diphosphatase: mazG; nucleoside triphosphate pyrophosphatase: MMAD_14440.
- UMP <=> Uridine. UMP + H2O <=> Uridine + Orthophosphate (R00963, EC 3.1.3.5). Catalysed by 5'-nucleotidase: MMAD_21780.
- UMP <=> Uracil. UMP + Diphosphate <=> Uracil + 5-Phospho-alpha-D-ribose 1-diphosphate (R00966, EC 2.4.2.9). Catalysed by uracil phosphoribosyltransferase: upp_1 (MMAD_13620), upp_2 (MMAD_29270); pyrimidine operon attenuation protein / uracil phosphoribosyltransferase: pyrR (MMAD_25500).
- Thiamin diphosphate <=> Thiamin monophosphate. Thiamin diphosphate + H2O <=> Thiamin monophosphate + Orthophosphate (R00615, EC 3.6.1.-). Catalysed by ribosome biogenesis GTPase / thiamine phosphate phosphatase: MMAD_15120.
- Thiamin diphosphate <=> Thiamin triphosphate. Thiamin diphosphate + ADP <=> Thiamin triphosphate + AMP (R11319, EC 2.7.4.3). Catalysed by adenylate kinase: adk.
- Inositol 1-phosphate <=> myo-Inositol. Inositol 1-phosphate + H2O <=> myo-Inositol + Orthophosphate (R01185, EC 3.1.3.25). Catalysed by myo-inositol-1(or 4)-monophosphatase: MMAD_23600, impA.
- myo-Inositol <=> 2,4,6/3,5-Pentahydroxycyclohexanone. myo-Inositol + NAD+ <=> 2,4,6/3,5-Pentahydroxycyclohexanone + NADH + H+ (R01183, EC 1.1.1.18). Catalysed by myo-inositol 2-dehydrogenase / D-chiro-inositol 1-dehydrogenase: MMAD_37340, MMAD_37350, iolG (MMAD_37540).
- 2,4,6/3,5-Pentahydroxycyclohexanone <=> 3D-3,5/4-Trihydroxycyclohexane-1,2-dione. 2,4,6/3,5-Pentahydroxycyclohexanone <=> 3D-3,5/4-Trihydroxycyclohexane-1,2-dione + H2O (R02782, EC 4.2.1.44). Catalysed by inosose dehydratase: MMAD_37360, MMAD_37530.
- 3D-3,5/4-Trihydroxycyclohexane-1,2-dione <=> 5-Deoxy-D-glucuronate. 3D-3,5/4-Trihydroxycyclohexane-1,2-dione + H2O <=> 5-Deoxy-D-glucuronate (R08603, EC 3.7.1.22). Catalysed by 3D-(3,5/4)-trihydroxycyclohexane-1,2-dione acylhydrolase (decyclizing): MMAD_37520.
- 5-Deoxy-D-glucuronate <=> 2-Deoxy-5-keto-D-gluconic acid (R08503, EC 5.3.1.30). Catalysed by 5-deoxy-glucuronate isomerase: MMAD_37510.
- 1-Phosphatidyl-D-myo-inositol <=> Phosphatidyl-myo-inositol monomannoside. GDP-D-mannose + 1-Phosphatidyl-D-myo-inositol <=> GDP + Phosphatidyl-myo-inositol monomannoside (R12038, EC 2.4.1.345). Catalysed by phosphatidyl-myo-inositol alpha-mannosyltransferase: pimA (MMAD_24800).
- Phosphatidyl-myo-inositol monomannoside <=> Triacylated phosphatidyl-myo-inositol monomannoside. Acyl-CoA + Phosphatidyl-myo-inositol monomannoside <=> CoA + Triacylated phosphatidyl-myo-inositol monomannoside (R12039, EC 2.3.1.265). Catalysed by phosphatidylinositol dimannoside acyltransferase: MMAD_24790.
- Triacylated phosphatidyl-myo-inositol monomannoside <=> Triacylated phosphatidyl-myo-inositol dimannoside. GDP-D-mannose + Triacylated phosphatidyl-myo-inositol monomannoside <=> GDP + Triacylated phosphatidyl-myo-inositol dimannoside (R12041, EC 2.4.1.346). Catalysed by phosphatidyl-myo-inositol dimannoside synthase: pimB (MMAD_34510).
- Triacylated phosphatidyl-myo-inositol dimannoside <=> Triacylated phosphatidyl-myo-inositol trimannoside. GDP-D-mannose + Triacylated phosphatidyl-myo-inositol dimannoside <=> GDP + Triacylated phosphatidyl-myo-inositol trimannoside (R11994, EC 2.4.1.-). Catalysed by alpha-1,6-mannosyltransferase: MMAD_29690.
- Phosphatidyl-myo-inositol monomannoside <=> Phosphatidyl-myo-inositol dimannoside. GDP-D-mannose + Phosphatidyl-myo-inositol monomannoside <=> GDP + Phosphatidyl-myo-inositol dimannoside (R12040, EC 2.4.1.346). Catalysed by phosphatidyl-myo-inositol dimannoside synthase: pimB.
- Phosphatidyl-myo-inositol dimannoside <=> Triacylated phosphatidyl-myo-inositol dimannoside. Acyl-CoA + Phosphatidyl-myo-inositol dimannoside <=> CoA + Triacylated phosphatidyl-myo-inositol dimannoside (R12042, EC 2.3.1.265). Catalysed by phosphatidylinositol dimannoside acyltransferase: MMAD_24790.
- Menaquinone <=> Menaquinol. Menaquinone + H+ + NADH <=> Menaquinol + NAD+ (R02964, EC 1.6.5.2). Catalysed by NAD(P)H dehydrogenase (quinone): MMAD_01820.
- 4-Hydroxybenzoate <=> 3,4-Dihydroxybenzoate. 4-Hydroxybenzoate + Oxygen + NADPH + H+ <=> 3,4-Dihydroxybenzoate + NADP+ + H2O (R01298, EC 1.14.13.2). Catalysed by p-hydroxybenzoate 3-monooxygenase: pobA (MMAD_03530).
- 2-Polyprenyl-6-methoxy-1,4-benzoquinone <=> 2-Polyprenyl-3-methyl-6-methoxy-1,4-benzoquinone. 2-Polyprenyl-6-methoxy-1,4-benzoquinone + S-Adenosyl-L-methionine <=> 2-Polyprenyl-3-methyl-6-methoxy-1,4-benzoquinone + S-Adenosyl-L-homocysteine (R08774). Catalysed by demethylmenaquinone methyltransferase / 2-methoxy-6-polyprenyl-1,4-benzoquinol methylase: menG.
- Links Ubiquinol and Ubiquinone. 2 Ubiquinol + Oxygen + 4 H+ <=> 2 Ubiquinone + 2 H2O + 4 H+ (R11325, EC 7.1.1.7). Catalysed by cytochrome bd ubiquinol oxidase subunit I: MMAD_27220; cytochrome bd ubiquinol oxidase subunit II: cydB (MMAD_27210).
- meso-2,6-Diaminoheptanedioate <=> UDP-N-acetylmuramoyl-L-alanyl-gamma-D-glutamyl-meso-2,6-diaminopimelate. ATP + UDP-N-acetylmuramoyl-L-alanyl-D-glutamate + meso-2,6-Diaminoheptanedioate <=> ADP + Orthophosphate + UDP-N-acetylmuramoyl-L-alanyl-gamma-D-glutamyl-meso-2,6-diaminopimelate (R02788, EC 6.3.2.13). Catalysed by UDP-N-acetylmuramoyl-L-alanyl-D-glutamate--2,6-diaminopimelate ligase: murE (MMAD_34290).
- UDP-N-acetylmuramoyl-L-alanyl-gamma-D-glutamyl-meso-2,6-diaminopimelate <=> UDP-N-acetylmuramoyl-L-alanyl-D-glutamyl-6-carboxy-L-lysyl-D-alanyl-D-alanine. ATP + UDP-N-acetylmuramoyl-L-alanyl-gamma-D-glutamyl-meso-2,6-diaminopimelate + D-Alanyl-D-alanine <=> ADP + Orthophosphate + UDP-N-acetylmuramoyl-L-alanyl-D-glutamyl-6-carboxy-L-lysyl-D-alanyl-D-alanine (R04617, EC 6.3.2.10). Catalysed by UDP-N-acetylmuramoyl-tripeptide--D-alanyl-D-alanine ligase: murF (MMAD_34280).
- UDP-N-acetylmuramoyl-L-alanyl-D-glutamyl-6-carboxy-L-lysyl-D-alanyl-D-alanine <=> Undecaprenyl-diphospho-N-acetylmuramoyl-L-alanyl-D-glutamyl-meso-2,6-diaminopimeloyl-D-alanyl-D-alanine. UDP-N-acetylmuramoyl-L-alanyl-D-glutamyl-6-carboxy-L-lysyl-D-alanyl-D-alanine + di-trans,poly-cis-Undecaprenyl phosphate <=> UMP + Undecaprenyl-diphospho-N-acetylmuramoyl-L-alanyl-D-glutamyl-meso-2,6-diaminopimeloyl-D-alanyl-D-alanine (R05630, EC 2.7.8.13). Catalysed by phospho-N-acetylmuramoyl-pentapeptide-transferase: mraY (MMAD_34270).
- Undecaprenyl-diphospho-N-acetylmuramoyl-L-alanyl-D-glutamyl-meso-2,6-diaminopimeloyl-D-alanyl-D-alanine <=> Undecaprenyl-diphospho-N-acetylmuramoyl-(N-acetylglucosamine)-L-alanyl-D-glutamyl-meso-2,6-diaminopimeloyl-D-alanyl-D-alanine. Undecaprenyl-diphospho-N-acetylmuramoyl-L-alanyl-D-glutamyl-meso-2,6-diaminopimeloyl-D-alanyl-D-alanine + UDP-N-acetyl-alpha-D-glucosamine <=> Undecaprenyl-diphospho-N-acetylmuramoyl-(N-acetylglucosamine)-L-alanyl-D-glutamyl-meso-2,6-diaminopimeloyl-D-alanyl-D-alanine + UDP (R05032, EC 2.4.1.227). Catalysed by UDP-N-acetylglucosamine--N-acetylmuramyl-(pentapeptide) pyrophosphoryl-undecaprenol N-acetylglucosamine transferase: MMAD_33470, murG (MMAD_34250).
- UDP-glucose <=> D-Glucose 1-phosphate. UDP-glucose + H2O <=> UMP + D-Glucose 1-phosphate (R00287, EC 3.6.1.9). Catalysed by nucleoside triphosphate diphosphatase: mazG.
- Sucrose <=> D-Glucose + D-Fructose. Sucrose + H2O <=> D-Fructose + D-Glucose (R00801, EC 3.2.1.20). Catalysed by alpha-glucosidase: MMAD_10570, MMAD_37980.
- alpha,alpha-Trehalose <=> D-Glucose. alpha,alpha-Trehalose + H2O <=> 2 D-Glucose (R00010, EC 3.2.1.28). Catalysed by alpha,alpha-trehalase: MMAD_28480, MMAD_36590.
- UDP-glucose <=> alpha,alpha'-Trehalose 6-phosphate. UDP-glucose + alpha-D-Glucose 6-phosphate <=> UDP + alpha,alpha'-Trehalose 6-phosphate (R02737, EC 2.4.1.15). Catalysed by trehalose 6-phosphate synthase: otsA (MMAD_47560).
- alpha,alpha'-Trehalose 6-phosphate <=> alpha,alpha-Trehalose. alpha,alpha'-Trehalose 6-phosphate + H2O <=> alpha,alpha-Trehalose + Orthophosphate (R02778, EC 3.1.3.12). Catalysed by trehalose 6-phosphate phosphatase: otsB (MMAD_48660).
- Cellulose <=> Cellodextrin. Cellulose + H2O <=> Cellulose + Cellodextrin (R11307, EC 3.2.1.4). Catalysed by endoglucanase: celA1_1 (MMAD_02900), celA1_2 (MMAD_28330).
- Cellodextrin <=> Cellobiose (R11308, EC 3.2.1.4). Catalysed by endoglucanase: celA1_1, celA1_2.
- D-Glucuronolactone <=> D-Glucarate. D-Glucuronolactone + NAD+ + 2 H2O <=> D-Glucarate + NADH + H+ (R02957, EC 1.2.1.3). Catalysed by aldehyde dehydrogenase (NAD+): MMAD_05220, MMAD_16080, MMAD_16220, MMAD_39040, MMAD_47280, MMAD_53600, MMAD_55800.
- L-Xylulose <=> L-Xylulose 1-phosphate. ATP + L-Xylulose <=> ADP + L-Xylulose 1-phosphate (R01902, EC 2.7.1.5). Catalysed by rhamnulokinase: rhaB (MMAD_30210).
- O-Succinyl-L-homoserine <=> 2-Oxobutanoate. O-Succinyl-L-homoserine + H2O <=> 2-Oxobutanoate + Succinate + Ammonia (R00999, EC 2.5.1.48). Catalysed by cystathionine gamma-synthase: MMAD_42990.
- O-Succinyl-L-homoserine <=> L-Homocysteine. O-Succinyl-L-homoserine + Hydrogen sulfide <=> L-Homocysteine + Succinate (R01288, EC 2.5.1.48, 2.5.1.-). Catalysed by cystathionine gamma-synthase: MMAD_42990; O-succinylhomoserine sulfhydrylase: metZ (MMAD_07350).
- Indole-3-acetaldehyde <=> Indole-3-acetate. Indole-3-acetaldehyde + NAD+ + H2O <=> Indole-3-acetate + NADH + H+ (R02678, EC 1.2.1.3). Catalysed by aldehyde dehydrogenase (NAD+): MMAD_05220, MMAD_16080, MMAD_16220, MMAD_39040, MMAD_47280, MMAD_53600, MMAD_55800.
- (Indol-3-yl)acetamide <=> Indole-3-acetate. (Indol-3-yl)acetamide + H2O <=> Indole-3-acetate + Ammonia (R03096, EC 3.5.1.4). Catalysed by amidase: MMAD_00420, amiC, MMAD_29360, amiA2, amiB2.
- (Indol-3-yl)acetamide <=> 3-Indoleacetonitrile. (Indol-3-yl)acetamide <=> 3-Indoleacetonitrile + H2O (R04020, EC 4.2.1.84). Catalysed by nitrile hydratase subunit alpha: nthA (MMAD_28160); nitrile hydratase subunit beta: MMAD_28170.
- 3-Indoleacetonitrile <=> Indole-3-acetate. 3-Indoleacetonitrile + 2 H2O <=> Indole-3-acetate + Ammonia (R03093, EC 3.5.5.1). Catalysed by nitrilase: MMAD_29040.
